A KEGG organism pathway
Organism: Bacillus anthracis CDC 684 (Prokaryotes > Bacteria > Bacilli > Bacillus)
The steps and any description are KEGG's general ones. This genome's genes are matched to them by orthology.

## Reaction sequence 1
1) Tetrahydrofolate <=> 5,10-Methylenetetrahydrofolate. 5,10-Methylenetetrahydrofolate + Glycine + H2O <=> Tetrahydrofolate + L-Serine (R00945, EC 2.1.2.1). Catalysed by glycine hydroxymethyltransferase: glyA (BAMEG_5605).
2) 5,10-Methylenetetrahydrofolate <=> 5,10-Methenyltetrahydrofolate. 5,10-Methylenetetrahydrofolate + NADP+ <=> 5,10-Methenyltetrahydrofolate + NADPH (R01220, EC 1.5.1.5). Catalysed by methylenetetrahydrofolate dehydrogenase (NADP+) / methenyltetrahydrofolate cyclohydrolase: folD (BAMEG_4440).
3) 5,10-Methenyltetrahydrofolate <=> 10-Formyltetrahydrofolate. 5,10-Methenyltetrahydrofolate + H2O <=> 10-Formyltetrahydrofolate + H+ (R01655, EC 3.5.4.9). Catalysed by methylenetetrahydrofolate dehydrogenase (NADP+) / methenyltetrahydrofolate cyclohydrolase: folD.
4) 10-Formyltetrahydrofolate <=> Tetrahydrofolate. Tetrahydrofolate + Formate + ATP <=> ADP + Orthophosphate + 10-Formyltetrahydrofolate (R00943, EC 6.3.4.3). Catalysed by formate--tetrahydrofolate ligase: fhs (BAMEG_2484).

## Further reactions
5-Methyltetrahydrofolate <=> Tetrahydrofolate. 5-Methyltetrahydrofolate + L-Homocysteine <=> Tetrahydrofolate + L-Methionine (R00946, EC 2.1.1.13). Catalysed by 5-methyltetrahydrofolate--homocysteine methyltransferase: metH (BAMEG_4512); methionine synthase / methylenetetrahydrofolate reductase (NADH): BAMEG_4513.
Tetrahydrofolate <=> 5,10-Methylenetetrahydrofolate. [Protein]-S8-aminomethyldihydrolipoyllysine + Tetrahydrofolate <=> Dihydrolipoylprotein + 5,10-Methylenetetrahydrofolate + Ammonia (R04125, EC 2.1.2.10). Catalysed by glycine cleavage system T protein (aminomethyltransferase): gcvT (BAMEG_4484).
5,10-Methylenetetrahydrofolate <=> Dihydrofolate. dUMP + 5,10-Methylenetetrahydrofolate <=> Dihydrofolate + dTMP (R02101, EC 2.1.1.45). Catalysed by thymidylate synthase: thyA (BAMEG_2358).
Dihydrofolate <=> Tetrahydrofolate. Tetrahydrofolate + NAD+ <=> Dihydrofolate + NADH + H+ (R00936, EC 1.5.1.3). Catalysed by dihydrofolate reductase: dfrA (BAMEG_2357).
Dihydrofolate <=> Tetrahydrofolate. Tetrahydrofolate + NADP+ <=> Dihydrofolate + NADPH + H+ (R00939, EC 1.5.1.3). Catalysed by dihydrofolate reductase: dfrA.
5,10-Methylenetetrahydrofolate <=> Tetrahydrofolate. 5,10-Methylenetetrahydrofolate + dUMP + NADPH + H+ <=> Tetrahydrofolate + dTMP + NADP+ (R06613, EC 2.1.1.148). Catalysed by thymidylate synthase (FAD): BAMEG_0822.
5,10-Methylenetetrahydrofolate => 5-Methyltetrahydrofolate. 5-Methyltetrahydrofolate + NAD+ <=> 5,10-Methylenetetrahydrofolate + NADH + H+ (R07168, EC 1.5.1.54). Catalysed by methionine synthase / methylenetetrahydrofolate reductase (NADH): BAMEG_4513.
5,10-Methenyltetrahydrofolate => Folinic acid. Folinic acid <=> 5,10-Methenyltetrahydrofolate + H2O (R02300, EC 2.1.2.10). Catalysed by glycine cleavage system T protein (aminomethyltransferase): gcvT.
Folinic acid => 5,10-Methenyltetrahydrofolate. ATP + Folinic acid + H+ <=> ADP + Orthophosphate + 5,10-Methenyltetrahydrofolate (R02301, EC 6.3.3.2). Catalysed by 5-formyltetrahydrofolate cyclo-ligase: BAMEG_4525.
5,10-Methenyltetrahydrofolate => Tetrahydrofolate. 5'-Phosphoribosylglycinamide + 5,10-Methenyltetrahydrofolate + H2O <=> 5'-Phosphoribosyl-N-formylglycinamide + Tetrahydrofolate (R04326, EC 2.1.2.2). Catalysed by phosphoribosylglycinamide formyltransferase 1: purN (BAMEG_0355).
10-Formyltetrahydrofolate => Tetrahydrofolate. L-Methionyl-tRNA + 10-Formyltetrahydrofolate <=> Tetrahydrofolate + N-Formylmethionyl-tRNA (R03940, EC 2.1.2.9). Catalysed by methionyl-tRNA formyltransferase: fmt (BAMEG_0627).
10-Formyltetrahydrofolate <=> Tetrahydrofolate. 10-Formyltetrahydrofolate + 5'-Phosphoribosylglycinamide <=> Tetrahydrofolate + 5'-Phosphoribosyl-N-formylglycinamide (R04325, EC 2.1.2.2). Catalysed by phosphoribosylglycinamide formyltransferase 1: purN.
10-Formyltetrahydrofolate <=> Tetrahydrofolate. 10-Formyltetrahydrofolate + 1-(5'-Phosphoribosyl)-5-amino-4-imidazolecarboxamide <=> Tetrahydrofolate + 1-(5'-Phosphoribosyl)-5-formamido-4-imidazolecarboxamide (R04560, EC 2.1.2.3). Catalysed by phosphoribosylaminoimidazolecarboxamide formyltransferase / IMP cyclohydrolase: purH (BAMEG_0356).
Folate => Tetrahydrofolate. Tetrahydrofolate + 2 NAD+ <=> Folate + 2 NADH + 2 H+ (R00937, EC 1.5.1.3). Catalysed by dihydrofolate reductase: dfrA.
Folate => Tetrahydrofolate. Tetrahydrofolate + 2 NADP+ <=> Folate + 2 NADPH + 2 H+ (R00940, EC 1.5.1.3). Catalysed by dihydrofolate reductase: dfrA.
Folate <=> Dihydrofolate. Dihydrofolate + NAD+ <=> Folate + NADH + H+ (R02235, EC 1.5.1.3). Catalysed by dihydrofolate reductase: dfrA.
Folate <=> Dihydrofolate. Dihydrofolate + NADP+ <=> Folate + NADPH + H+ (R02236, EC 1.5.1.3). Catalysed by dihydrofolate reductase: dfrA.

The pathway described above: One carbon pool by folate - Bacillus anthracis CDC 684
KEGG pathway bah00670
Class: Metabolism > Metabolism of cofactors and vitamins

## Modules complete in this genome
Tetrahydrofolate biosynthesis, GTP => THF (M00126)
C1-unit interconversion, prokaryotes (M00140)
Glycine cleavage system (M00621)
